Organism: Escherichia coli K-12 MG1655
Source: ECMDB

## Reactions of these enzymes among the pathway's metabolites
1. Dihydroxyacetone phosphate + Hydrogen Ion + NADPH => NADP + Glycerol 3-phosphate; enzyme: Glycerol-3-phosphate dehydrogenase [NAD(P)+] (gpsA)
2. DG(19:1(9Z)/18:1(9Z)/0:0) + Hydrogen Ion + Cytidine triphosphate => Pyrophosphate + CDP-DG(19:1(9Z)/18:1(9Z)); enzyme: Phosphatidate cytidylyltransferase (cdsA)
3. CDP-DG(19:1(9Z)/18:1(9Z)) + Glycerol 3-phosphate => Hydrogen Ion + Cytidine monophosphate + PGP(18:1(9Z)/18:1(9Z)); enzyme: CDP-diacylglycerol--glycerol-3-phosphate 3-phosphatidyltransferase (pgsA)
4. CDP-DG(19:1(9Z)/18:1(9Z)) + Glycerol 3-phosphate => PGP(16:0/16:0) + Cytidine monophosphate + Hydrogen Ion; enzyme: CDP-diacylglycerol--glycerol-3-phosphate 3-phosphatidyltransferase (pgsA)
5. PGP(16:0/16:0) + Water => PG(15:0/16:1) + Phosphate; enzyme: Phosphatidylglycerophosphatase A (pgpA), Phosphatidylglycerophosphatase B (pgpB)
6. PS(16:0/16:0) + Hydrogen Ion => PE(15:0/16:0) + Carbon dioxide; enzyme: Phosphatidylserine decarboxylase proenzyme (psd)

## Proteins
1-acyl-sn-glycerol-3-phosphate acyltransferase (plsC, b3018, P26647); Acyl carrier protein (acpP, b1094, P0A6A8); CDP-diacylglycerol--glycerol-3-phosphate 3-phosphatidyltransferase (pgsA, b1912, P0ABF8); CDP-diacylglycerol--serine O-phosphatidyltransferase (pssA, b2585, P23830); Cardiolipin synthase C (clsC, b1046, P75919); Glycerol-3-phosphate acyltransferase (plsB, b4041, P0A7A7); Glycerol-3-phosphate dehydrogenase [NAD(P)+] (gpsA, b3608, P0A6S7); Phosphatidate cytidylyltransferase (cdsA, b0175, P0ABG1); Phosphatidylglycerophosphatase A (pgpA, b0418, P18200); Phosphatidylglycerophosphatase B (pgpB, b1278, P0A924); Phosphatidylserine decarboxylase proenzyme (psd, b4160, P0A8K1)

## Metabolites
CDP-DG(19:1(9Z)/18:1(9Z)); CL(15:0cyclo/16:0/16:1(9Z)/15:0cyclo); Carbon dioxide; Coenzyme A; Cytidine monophosphate; Cytidine triphosphate; DG(19:1(9Z)/18:1(9Z)/0:0); Dihydroxyacetone phosphate; Ethanolamine; Glycerol 3-phosphate; Hydrogen ion; L-Serine; LPA(18:1(9Z)/0:0); NADP; NADPH; Octadecenoyl-CoA (N-C18:1CoA); PE(15:0/16:0); PG(15:0/16:1); PGP(16:0/16:0); PGP(18:1(9Z)/18:1(9Z)); PS(16:0/16:0); PS(19:iso/18:1(9Z)); Phosphate; Pyrophosphate; Stearoyl-CoA; Water

Pathway: phospholipid biosynthesis CL(15:0cyclo/16:0/16:1(9Z)/15:0cyclo) (PW001107)